Glyoxylate and dicarboxylate metabolism in an organism or community that the file does not name
Subsystem of M8_S152.asm1 (Gibbons-Lab/2023_cdiff_venturelli), a genome-scale metabolic model of an organism or community that the file does not name. It holds 4 reactions and 5 genes.
The model file names no subsystems; reactions are grouped by the subsystem or pathway that their identifiers have in BiGG, VMH, KEGG or MetaCyc, so a group may be only a fragment of its pathway.

1. Glycolate oxidase, EC 1.1.3.15
   Glycolate + O2 → Glyoxylate + Hydrogen peroxide  (cytosol)
   Genes: M8_S152_k141_38_62
   Rhea 25311, 25312; KEGG R00475; MetaNetX MNXR100338

2. Serine-glyoxilate aminotransferase, EC 2.6.1.45
   Glyoxylate + L-Serine ⇌ Glycine + Hydroxypyruvate  (cytosol)
   Genes: M8_S152_k141_154_42
   Rhea 19125, 19126; KEGG R00588; MetaNetX MNXR104361

3. (3R)-3-Hydroxybutanoyl-CoA hydro-lyase, EC 4.2.1.55
   (R)-3-Hydroxybutyryl-CoA ⇌ Crotonoyl-CoA + H2O  (cytosol)
   Genes: M8_S152_k141_27_72 or M8_S152_k141_43_46
   MetaNetX MNXR94890

4. Tartronate semialdehyde reductase (NADP)
   2-Hydroxy-3-oxopropanoate + H+ + Nicotinamide adenine dinucleotide phosphate - reduced → (R)-Glycerate + Nicotinamide adenine dinucleotide phosphate  (cytosol)
   Genes: M8_S152_k141_147_336

Genes: M8_S152_k141_38_62, M8_S152_k141_27_72, M8_S152_k141_43_46, M8_S152_k141_154_42, M8_S152_k141_147_336